iCHO2101 (LewisLabUCSD/iCHO3K): EXCHANGE
Organism: an organism or community that the file does not name
194 reactions and 3 genes.

1. Malonyl-CoA Decarboxylase cytoplasmic, EC 4.1.1.9
   proton + Malonyl-CoA -> CO2 + Acetyl-CoA  (cytosol)
   Genes: 100759191

2. transport of myristoyl carnitine into extra cellular space
   tetradecanoyl carnitine [cytosol] -> tetradecanoyl carnitine [extracellular space]

3. transport of lignocericyl coenzyme A from cytosol to peroxisome.
   H2O [cytosol] + ATP(4-) [cytosol] + tetracosanoyl-CoA(4-) [cytosol] -> proton [cytosol] + ADP(3-) [cytosol] + hydrogenphosphate [cytosol] + tetracosanoyl-CoA(4-) [peroxisome]

4. transport of 2-methylcrotonoyl-CoA into cytosol
   2-methylcrotonoyl-CoA(4-) [mitochondrion] <-> 2-methylcrotonoyl-CoA(4-) [cytosol]

5. production of tiglylcarnitine
   L-Carnitine + 2-methylcrotonoyl-CoA(4-) <-> Coenzyme A + tiglyl carnitine; (E)-2-methylbut-2-enoyl carnitin  (cytosol)

6. transport of tiglyl carnitine into the extra cellular fluid
   tiglyl carnitine; (E)-2-methylbut-2-enoyl carnitin [cytosol] -> tiglyl carnitine; (E)-2-methylbut-2-enoyl carnitin [extracellular space]

7. transport of (R)-3-hydroxybutanoyl-CoA into cytosol
   (R)-3-hydroxybutanoyl-CoA(4-) [mitochondrion] <-> (R)-3-hydroxybutanoyl-CoA(4-) [cytosol]

8. production of 3-hydroxybytyryl carnitinec
   L-Carnitine + (R)-3-hydroxybutanoyl-CoA(4-) <-> Coenzyme A + 3-hydroxy butyryl carnitine  (cytosol)

9. transport of 3-hydroxy butyryl carnitine into extra cellular space
   3-hydroxy butyryl carnitine [cytosol] -> 3-hydroxy butyryl carnitine [extracellular space]

10. transport of L-OH-Proline by the apical IMINO amino acid transporters in kidney and intestine
   2 Sodium (1+) [extracellular space] + trans-4-hydroxy-L-proline [extracellular space] + Chloride [extracellular space] -> 2 Sodium (1+) [cytosol] + trans-4-hydroxy-L-proline [cytosol] + Chloride [cytosol]

11. transport of L-Cysteine into the cell coupled with co-transport with Sodium and counter transport with proton by SNAT5 transporter.
   proton [cytosol] + Sodium (1+) [extracellular space] + L-cysteine [extracellular space] <-> proton [extracellular space] + Sodium (1+) [cytosol] + L-cysteine [cytosol]

12. transport of Glycine into the cell coupled with co-transport with Sodium and counter transport with proton by SNAT5 transporter.
   proton [cytosol] + Sodium (1+) [extracellular space] + Glycine [extracellular space] <-> proton [extracellular space] + Sodium (1+) [cytosol] + Glycine [cytosol]

13. hydrolysis of glycylproline in the small intestine for cellular uptake
   H2O + L-Prolinylglycine <-> L-proline + Glycine  (cytosol)

14. production of adipoyl carnitine
   L-Carnitine + Adipoyl-CoA; 5-Carboxypentanoyl-CoA <-> Coenzyme A + adipoyl carnitine; 5-Carboxypentanoyl carnitine  (peroxisome)

15. transport of adipoyl carnitine into cytosol
   adipoyl carnitine; 5-Carboxypentanoyl carnitine [peroxisome] <-> adipoyl carnitine; 5-Carboxypentanoyl carnitine [cytosol]

16. production of adipoylcarnitine
   L-Carnitine + Adipoyl-CoA; 5-Carboxypentanoyl-CoA <-> Coenzyme A + adipoyl carnitine; 5-Carboxypentanoyl carnitine  (cytosol)

17. transport of adipoyl carnitine into the extra cellular fluid
   adipoyl carnitine; 5-Carboxypentanoyl carnitine [cytosol] -> adipoyl carnitine; 5-Carboxypentanoyl carnitine [extracellular space]

18. thioesterification of adipoyl coA for release into cytosol
   H2O + Adipoyl-CoA; 5-Carboxypentanoyl-CoA -> proton + Coenzyme A + adipic acid; hexane-1,6-dioic acid  (peroxisome)

19. transport into cytosol (diffusion)
   adipic acid; hexane-1,6-dioic acid [peroxisome] <-> adipic acid; hexane-1,6-dioic acid [cytosol]

20. activation of adipic acid for formation of adipoyl carnitine
   Coenzyme A + ATP(4-) + adipic acid; hexane-1,6-dioic acid -> AMP(2-) + Diphosphate(3-) + Adipoyl-CoA; 5-Carboxypentanoyl-CoA  (cytosol)

21. transport of Alanylalanine by the apical PEPT1 amino acid transporters across the brush border cells of the enterocytes of the intestine and renal cells
   proton [extracellular space] + D-Alanyl-D-alanine [extracellular space] -> proton [cytosol] + D-Alanyl-D-alanine [cytosol]

22. Hydrolysis of Alanylalanine
   H2O + D-Alanyl-D-alanine -> 2 L-alanine  (cytosol)

23. transport of L-Cystine into the cell in exchange for L-Alanine by b0,+AT transporter at the apical surfaces of the membranes of small intestine and renal cells.
   L-alanine [cytosol] + L-cystine [extracellular space] -> L-alanine [extracellular space] + L-cystine [cytosol]

24. transport of L-Alanine into the intestinal cells by ATB0 transporter
   2 Sodium (1+) [extracellular space] + L-alanine [extracellular space] + Chloride [extracellular space] -> 2 Sodium (1+) [cytosol] + L-alanine [cytosol] + Chloride [cytosol]

25. transport of L-Ornithine into the cell in exchange for L-Alanine by b0,+AT transporter at the apical surfaces of the membranes of small intestine and renal cells.
   L-alanine [cytosol] + Ornithine [extracellular space] -> L-alanine [extracellular space] + Ornithine [cytosol]

26. transport of Alanine by y+LAT1 or y+LAT2 with co-transporter of h in small intestine and kidney
   proton [extracellular space] + L-alanine [extracellular space] + L-argininium(1+) [cytosol] -> proton [cytosol] + L-alanine [cytosol] + L-argininium(1+) [extracellular space]

27. transport of L-Arginine into the intestinal cells by ATB0 transporter
   2 Sodium (1+) [extracellular space] + L-argininium(1+) [extracellular space] + Chloride [extracellular space] -> 2 Sodium (1+) [cytosol] + L-argininium(1+) [cytosol] + Chloride [cytosol]

28. transport of Glutamine by y+LAT1 or y+LAT2 with co-transporter of h in small intestine and kidney
   proton [extracellular space] + L-glutamine [extracellular space] + L-argininium(1+) [cytosol] -> proton [cytosol] + L-glutamine [cytosol] + L-argininium(1+) [extracellular space]

29. Transport of L-Histidine by y+LAT1 or y+LAT2 transporters in small intestine and kidney
   Sodium (1+) [extracellular space] + L-argininium(1+) [cytosol] + L-histidine [extracellular space] -> Sodium (1+) [cytosol] + L-argininium(1+) [extracellular space] + L-histidine [cytosol]

30. Transport of Histidine by y+LAT1 or y+LAT2 with co-transporter of h in small intestine and kidney
   proton [extracellular space] + L-argininium(1+) [cytosol] + L-histidine [extracellular space] -> proton [cytosol] + L-argininium(1+) [extracellular space] + L-histidine [cytosol]

31. transport of Leucine by y+LAT1 or y+LAT2 with co-transporter of h in small intestine and kidney
   proton [extracellular space] + L-argininium(1+) [cytosol] + L-leucine [extracellular space] -> proton [cytosol] + L-argininium(1+) [extracellular space] + L-leucine [cytosol]

32. transport of 3,4-Dihydroxy-L-phenylalanine by LAT1 in association with 4F2hc, across the apical surface of the memebranes.
   L-leucine [cytosol] + L-dopa [extracellular space] -> L-leucine [extracellular space] + L-dopa [cytosol]

33. Transport of L-Leucine into the intestinal cells by ATB0 transporter
   2 Sodium (1+) [extracellular space] + Chloride [extracellular space] + L-leucine [extracellular space] -> 2 Sodium (1+) [cytosol] + Chloride [cytosol] + L-leucine [cytosol]

34. transport of L-Cystine into the cell in exchange for L-Leucine by b0,+AT transporter at the apical surfaces of the membranes of small intestine and renal cells.
   L-cystine [extracellular space] + L-leucine [cytosol] -> L-cystine [cytosol] + L-leucine [extracellular space]

35. hydrolysis of Leucylleucine in the small intestine for cellular uptake, EC 3.4.13
   H2O + Leucylleucine <-> 2 L-leucine  (cytosol)

36. transport of L-Ornithine into the cell in exchange for L-Leucine by b0,+AT transporter at the apical surfaces of the membranes of small intestine and renal cells.
   L-leucine [cytosol] + Ornithine [extracellular space] -> L-leucine [extracellular space] + Ornithine [cytosol]

37. transport of Methionine by y+LAT1 or y+LAT2 with co-transporter of h in small intestine and kidney
   proton [extracellular space] + L-argininium(1+) [cytosol] + L-methionine [extracellular space] -> proton [cytosol] + L-methionine [cytosol] + L-argininium(1+) [extracellular space]

38. transport of Phenylalanine by y+LAT1 or y+LAT2 with co-transporter of h in small intestine and kidney
   proton [extracellular space] + L-argininium(1+) [cytosol] + L-phenylalanine [extracellular space] -> proton [cytosol] + L-phenylalanine [cytosol] + L-argininium(1+) [extracellular space]

39. Uptake of arachidate by the enterocytes
   Coenzyme A [cytosol] + ATP(4-) [cytosol] + arachidate [extracellular space] -> AMP(2-) [cytosol] + Diphosphate(3-) [cytosol] + arachidyl coenzyme A [cytosol]

40. transport of L-Ascorbate by SVCT1 or SVCT2 transporter
   H2O [cytosol] + ATP(4-) [cytosol] + 2 Sodium (1+) [extracellular space] + L-ascorbate [extracellular space] -> proton [cytosol] + ADP(3-) [cytosol] + hydrogenphosphate [cytosol] + 2 Sodium (1+) [cytosol] + L-ascorbate [cytosol]

41. transport of L-Asparagine into the intestinal cells by ATB0 transporter
   2 Sodium (1+) [extracellular space] + L-asparagine [extracellular space] + Chloride [extracellular space] -> 2 Sodium (1+) [cytosol] + L-asparagine [cytosol] + Chloride [cytosol]

42. transport of beta alanine into the intestinal cells by beta transport system
   2 Sodium (1+) [extracellular space] + Chloride [extracellular space] + beta-alanine [extracellular space] -> 2 Sodium (1+) [cytosol] + Chloride [cytosol] + beta-alanine [cytosol]

43. transport of beta alanine by PAT1 in renal and intestinal cells
   proton [extracellular space] + beta-alanine [extracellular space] -> proton [cytosol] + beta-alanine [cytosol]

44. binding of betaglucans with glycocholate in the intestinal lumen, reducing serum cholsterol levels.
   glycocholic acid + beta-glucans -> beta glucan-glycocholate complex  (extracellular space)

45. binding of betaglucans with taurocholate in the intestinal lumen, reducing serum cholsterol levels.
   taurocholic acid + beta-glucans -> beta glucan-taurocholic acid complex  (extracellular space)

46. binding of betaglucans with taurodeoxycholate in the intestinal lumen, reducing serum cholsterol levels.
   beta-glucans + taurodeoxycholate -> beta glucan-taurodeoxycholic acid complex  (extracellular space)

47. release of biotin across the basolatral membrane
   Biotin [cytosol] -> Biotin [extracellular space]

48. transport of acetylcarnitine from peroxisomes to cytosol
   O-acetylcarnitine [peroxisome] <-> O-acetylcarnitine [cytosol]

49. production of propionylcarnitine
   Propanoyl-CoA + L-Carnitine <-> Coenzyme A + propionyl-carnitine  (cytosol)

50. production of butyrylcarnitine
   L-Carnitine + Butanoyl-CoA <-> Coenzyme A + butyryl carnitine  (cytosol)

51. transport of butyryl carnitine into the extra cellular space
   butyryl carnitine [cytosol] -> butyryl carnitine [extracellular space]

52. transport of bytyrylcarnitine into mitochondrial matrix
   butyryl carnitine [cytosol] -> butyryl carnitine [mitochondrion]

53. transport of butyryl carnitine in the mitochondrial matrix for final hydrolysis
   Coenzyme A + butyryl carnitine -> L-Carnitine + Butanoyl-CoA  (mitochondrion)
   Genes: 100766757

54. production of octanoylcarnitine
   L-Carnitine + Octanoyl-CoA (n-C8:0CoA) <-> Coenzyme A + octanoyl carnitine  (cytosol)

55. transport of octanoyl carnitine into the extra cellular space
   octanoyl carnitine [cytosol] -> octanoyl carnitine [extracellular space]

56. transport of dimethylnonanoylcarnitine from peroxisomes to cytosol
   4,8-dimethylnonanoyl carnitine [peroxisome] -> 4,8-dimethylnonanoyl carnitine [cytosol]

57. Transport of L-Carnosine by hPT3 or hPT4 peptide transporter.
   carnosine [lysosome] -> carnosine [cytosol]

58. transport of L-Carnosine by the apical PEPT1 amino acid transporters across the brush border cells of the enterocytes of the intestine and renal cells
   proton [extracellular space] + carnosine [extracellular space] -> proton [cytosol] + carnosine [cytosol]

59. release of B12 by simple diffusion
   adenosylcobalamin [cytosol] <-> adenosylcobalamin [extracellular space]

60. CHOLESTTDe vesicular transport
   cholesterol [cytosol] <-> cholesterol [extracellular space]

61. transport of L-Cysteine into the intestinal cells by ATB0 transporter
   2 Sodium (1+) [extracellular space] + L-cysteine [extracellular space] + Chloride [extracellular space] -> 2 Sodium (1+) [cytosol] + L-cysteine [cytosol] + Chloride [cytosol]

62. transport of Decanoate (n-C10:0) into the cell by diffusion
   Decanoate (n-C10:0) [extracellular space] <-> Decanoate (n-C10:0) [cytosol]

63. transport of Decanoate (n-C10:0) into the E.R. by diffusion
   Decanoate (n-C10:0) [cytosol] <-> Decanoate (n-C10:0) [endoplasmic reticulum]

64. fatty acid omega oxidation(MC10-->w-OHMC10)er
   proton + NADPH(-4) + O2 + Decanoate (n-C10:0) -> H2O + NADP(-3) + w-hydroxydecanoicacid  (endoplasmic reticulum)

65. transport of w-hydroxydecanoic acid by diffusion
   w-hydroxydecanoicacid [endoplasmic reticulum] <-> w-hydroxydecanoicacid [cytosol]

66. fatty acid omega oxidation(w-OHMC10-->DC10)c
   2 NAD(1-) + H2O + w-hydroxydecanoicacid -> 3 proton + 2 NADH(2-) + sebacicacid  (cytosol)

67. activation of sebacic acidd
   Coenzyme A + ATP(4-) + sebacicacid -> AMP(2-) + Diphosphate(3-) + sebacoylcoa  (cytosol)

68. production of sebacoylcarnitine
   L-Carnitine + sebacoylcoa <-> Coenzyme A + sebacoyl carnitine; decanedioyl carnitin  (cytosol)

69. transport of sebacoyl carnitine into cytosol
   sebacoyl carnitine; decanedioyl carnitin [peroxisome] <-> sebacoyl carnitine; decanedioyl carnitin [cytosol]

70. transport of sebacoyl carnitine into extra cellular space
   sebacoyl carnitine; decanedioyl carnitin [cytosol] -> sebacoyl carnitine; decanedioyl carnitin [extracellular space]

71. transport of sebacic acid into cytosol (diffusion)
   sebacicacid [peroxisome] <-> sebacicacid [cytosol]

72. transport of docosapentenoylcoa into peroxisomes.
   H2O [cytosol] + ATP(4-) [cytosol] + docosa-4,7,10,13,16-pentaenoyl coenzyme A [cytosol] -> proton [cytosol] + ADP(3-) [cytosol] + hydrogenphosphate [cytosol] + docosa-4,7,10,13,16-pentaenoyl coenzyme A [peroxisome]

73. uptake of docosanoic acid by cells by diffusion
   Behenate, Docosanoate [extracellular space] <-> Behenate, Docosanoate [cytosol]

74. activation of docosanoic acid for transport
   Coenzyme A + ATP(4-) + Behenate, Docosanoate -> AMP(2-) + Diphosphate(3-) + docosanoyl-CoA  (cytosol)

75. transport of behenoylcoa into peroxisomes
   H2O [cytosol] + ATP(4-) [cytosol] + docosanoyl-CoA [cytosol] -> proton [cytosol] + ADP(3-) [cytosol] + hydrogenphosphate [cytosol] + docosanoyl-CoA [peroxisome]

76. folate uptake into the enterocytes
   proton [extracellular space] + Folate [extracellular space] -> proton [cytosol] + Folate [cytosol]
   Genes: 100757832

77. transport of D-Galactose from extracellular space to cytosol of mucosal cells in small intestine
   H2O [cytosol] + ATP(4-) [cytosol] + 2 Sodium (1+) [extracellular space] + D-Galactose [extracellular space] -> proton [cytosol] + ADP(3-) [cytosol] + hydrogenphosphate [cytosol] + 2 Sodium (1+) [cytosol] + D-Galactose [cytosol]

78. transport of D-glucose from extracellular space to cytosol of mucosal cells in small intestine
   H2O [cytosol] + ATP(4-) [cytosol] + 2 Sodium (1+) [extracellular space] + D-glucose [extracellular space] -> proton [cytosol] + ADP(3-) [cytosol] + hydrogenphosphate [cytosol] + 2 Sodium (1+) [cytosol] + D-glucose [cytosol]

79. Transport of L-Glutamine into the intestinal cells by ATB0 transporter
   2 Sodium (1+) [extracellular space] + L-glutamine [extracellular space] + Chloride [extracellular space] -> 2 Sodium (1+) [cytosol] + L-glutamine [cytosol] + Chloride [cytosol]

80. transport of Glycyl-glycine by the apical PEPT1 amino acid transporters across the brush border cells of the enterocytes of the intestine and renal cells
   Glycyl-glycine [extracellular space] -> Glycyl-glycine [cytosol]

81. hydrolysis of glycylycine for uptake
   H2O + Glycyl-glycine -> 2 Glycine  (cytosol)

82. transport of Glycylleucine by the apical PEPT1 amino acid transporters across the brush border cells of the enterocytes of the intestine and renal cells
   proton [extracellular space] + Glycylleucine [extracellular space] -> proton [cytosol] + Glycylleucine [cytosol]

83. hydrolysis of Glycylleucine in the small intestine for cellular uptake, EC 3.4.11.2
   H2O + Glycylleucine -> Glycine + L-leucine  (cytosol)

84. transport of Glycylphenylalanine by the apical PEPT1 amino acid transporters across the brush border cells of the enterocytes of the intestine and renal cells
   proton [extracellular space] + Glycylphenylalanine [extracellular space] -> proton [cytosol] + Glycylphenylalanine [cytosol]

85. transport of Glycylproline by the apical PEPT1 amino acid transporters across the brush border cells of the enterocytes of the intestine and renal cells
   proton [extracellular space] + Glycylproline [extracellular space] -> proton [cytosol] + Glycylproline [cytosol]

86. hydrolysis of Prolylglycine in the small intestine for cellular uptake, EC 3.4.13.18
   H2O + Glycylproline -> L-proline + Glycine  (cytosol)

87. Transport of Glycylsarcosine by the apical PEPT1 amino acid transporters across the brush border cells of the enterocytes of the intestine, renal cells and brain.
   proton [extracellular space] + Glycylsarcosine [extracellular space] -> proton [cytosol] + Glycylsarcosine [cytosol]

88. Hydrolysis of glycylsarcosine for uptake
   H2O + Glycylsarcosine -> Glycine + Sarcosine  (cytosol)

89. binding of guar gums with deoxyxholic acid in the intestinal lumen, reducing serum cholsterol levels.
   deoxycholate + gums -> guar gum-deoxyxholic acid complex  (extracellular space)

90. Binding of guar gums with glycocholate in the intestinal lumen, reducing serum cholsterol levels.
   glycocholic acid + gums -> guar gum-glycocholate complex  (extracellular space)

91. Binding of guar gums with taurocholate in the intestinal lumen, reducing serum cholsterol levels.
   taurocholic acid + gums -> guar gum-taurocholic acid complex  (extracellular space)

92. transport of (S)-3-Hydroxydecanoyl-CoA from mitochondria into the cytosol
   (S)-3-hydroxydecanoyl-CoA(4-) [mitochondrion] <-> (S)-3-hydroxydecanoyl-CoA(4-) [cytosol]

93. production of 3-OHdecanoylcarnitinec
   L-Carnitine + (S)-3-hydroxydecanoyl-CoA(4-) <-> Coenzyme A + 3-hydroxydecanoylcarnitine  (cytosol)

94. transport of 3-hydroxydecanoyl carnitine into extra cellular space
   3-hydroxydecanoylcarnitine [cytosol] -> 3-hydroxydecanoylcarnitine [extracellular space]

95. transport of (S)-3-Hydroxydodecanoyl-CoA from mitochondria into the cytosol
   (S)-3-Hydroxydodecanoyl-CoA(4-) [mitochondrion] <-> (S)-3-Hydroxydodecanoyl-CoA(4-) [cytosol]

96. production of 3-OHdodecanoylcarnitinec
   L-Carnitine + (S)-3-Hydroxydodecanoyl-CoA(4-) <-> Coenzyme A + 3-hydroxydodecanoylcarnitine  (cytosol)

97. transport of 3-hydroxydodecanoyl carnitine into extra cellular space
   3-hydroxydodecanoylcarnitine [cytosol] -> 3-hydroxydodecanoylcarnitine [extracellular space]

98. transport of 3-hydroxyhexadecanoylcoa from mitochondria into the cytosol
   3-hydroxyhexadecanoylcoa [mitochondrion] <-> 3-hydroxyhexadecanoylcoa [cytosol]

99. production of 3-hydroxyhexadecanoylcarnitinec
   L-Carnitine + 3-hydroxyhexadecanoylcoa <-> Coenzyme A + 3-hydroxyhexadecanoylcarnitine  (cytosol)

100. transport of 3-hydroxyhexadecanoyl carnitine into extra cellular space
   3-hydroxyhexadecanoylcarnitine [cytosol] -> 3-hydroxyhexadecanoylcarnitine [extracellular space]

101. Transport of L-Histidine by hPT3 or hPT4 peptide transporters.
   proton [lysosome] + L-histidine [lysosome] -> proton [cytosol] + L-histidine [cytosol]

102. transport of 5-HPETE into the enterocytes
   2 5(S)-HPETE(1-) [cytosol] <-> 2 5(S)-HPETE(1-) [endoplasmic reticulum]

103. transport of (S)-3-Hydroxytetradecanoyl-CoA from mitochondria into the cytosol
   (S)-3-Hydroxytetradecanoyl-CoA(4-) [mitochondrion] <-> (S)-3-Hydroxytetradecanoyl-CoA(4-) [cytosol]

104. production of 3-hydroxytetradecanoylcarnitine
   L-Carnitine + (S)-3-Hydroxytetradecanoyl-CoA(4-) <-> Coenzyme A + 3-hydroxy-tetradecanoyl carnitine  (cytosol)

105. transport of 3-hydroxy-tetradecanoyl carnitine into extra cellular space
   3-hydroxy-tetradecanoyl carnitine [cytosol] -> 3-hydroxy-tetradecanoyl carnitine [extracellular space]

106. Transport of L-Isoleucine into the intestinal cells by ATB0 transporter
   2 Sodium (1+) [extracellular space] + Chloride [extracellular space] + L-isoleucine [extracellular space] -> 2 Sodium (1+) [cytosol] + Chloride [cytosol] + L-isoleucine [cytosol]

107. transport of Isovaleryl-CoA from mitochondria into cytosol
   Isovaleryl-CoA [mitochondrion] -> Isovaleryl-CoA [cytosol]

108. production of isovalerylcarnitine
   L-Carnitine + Isovaleryl-CoA <-> Coenzyme A + isovaleryl carnitine  (cytosol)

109. transport of isovaleryl carnitine into the extra cellular space
   isovaleryl carnitine [cytosol] -> isovaleryl carnitine [extracellular space]

110. transport of Leucylglycine by the apical PEPT1 amino acid transporters across the brush border cells of the enterocytes of the intestine and renal cells
   proton [extracellular space] + Leucylglycine [extracellular space] -> proton [cytosol] + Leucylglycine [cytosol]

111. transport of Leucylleucine by the apical PEPT1 amino acid transporters across the brush border cells of the enterocytes of the intestine and renal cells
   proton [extracellular space] + Leucylleucine [extracellular space] -> proton [cytosol] + Leucylleucine [cytosol]

112. uptake of linoleic acid by the enterocytes
   Coenzyme A [cytosol] + ATP(4-) [cytosol] + linoleate [extracellular space] -> AMP(2-) [cytosol] + Diphosphate(3-) [cytosol] + linoleic coenzyme A; 9-cis,12-cis-Linoleic CoA [cytosol]

113. transport of L-Lysine into the intestinal cells by ATB0 transporter
   2 Sodium (1+) [extracellular space] + Chloride [extracellular space] + L-lysinium(1+) [extracellular space] -> 2 Sodium (1+) [cytosol] + Chloride [cytosol] + L-lysinium(1+) [cytosol]

114. transport of L-Methionine into the intestinal cells by ATB0 transporter
   2 Sodium (1+) [extracellular space] + Chloride [extracellular space] + L-methionine [extracellular space] -> L-methionine [cytosol] + 2 Sodium (1+) [cytosol] + Chloride [cytosol]

115. release of nicotinamide at the basolateral surface
   Nicotinamide [cytosol] <-> Nicotinamide [extracellular space]

116. transport of nervonylcoa into peroxisomes
   H2O [cytosol] + ATP(4-) [cytosol] + nervonyl CoA; (Z)-Tetracos-15-enoyl CoA [cytosol] -> proton [cytosol] + ADP(3-) [cytosol] + hydrogenphosphate [cytosol] + nervonyl CoA; (Z)-Tetracos-15-enoyl CoA [peroxisome]

117. oxaloacetate decarboxylase, EC 1.1.1.38, 1.1.1.40, 4.1.1.3
   proton + Oxaloacetate -> CO2 + pyruvate  (cytosol)

118. uptake of octadecanoate (n-C18:0) by the enterocytes, EC 6.2.1.3
   Coenzyme A [cytosol] + ATP(4-) [cytosol] + octadecanoate (n-C18:0) [extracellular space] -> AMP(2-) [cytosol] + Diphosphate(3-) [cytosol] + Stearoyl-CoA (n-C18:0CoA) [cytosol]

119. transport of Stearoyl-CoA from cytosol to peroxisomes
   H2O [cytosol] + ATP(4-) [cytosol] + Stearoyl-CoA (n-C18:0CoA) [cytosol] -> proton [cytosol] + ADP(3-) [cytosol] + hydrogenphosphate [cytosol] + Stearoyl-CoA (n-C18:0CoA) [peroxisome]

120. Transport of octadecenoyl coA into the enterocytes
   2 octadecenoate (n-C18:1); cis-9-Octadecenoate [cytosol] <-> 2 octadecenoate (n-C18:1); cis-9-Octadecenoate [endoplasmic reticulum]

121. uptake of vaccenic acid by cells
   Coenzyme A [cytosol] + ATP(4-) [cytosol] + trans-vaccenate [extracellular space] -> AMP(2-) [cytosol] + Diphosphate(3-) [cytosol] + 11-octadecenoylcoa [cytosol]

122. uptake of octadecenoate by the enterocytes
   Coenzyme A [cytosol] + ATP(4-) [cytosol] + octadecenoate (n-C18:1); cis-9-Octadecenoate [extracellular space] -> AMP(2-) [cytosol] + Diphosphate(3-) [cytosol] + 9-octadecenoyl-CoA; cis-9-Octadecenoyl-CoA [cytosol]

123. uptake of Hexadecanoate by the enterocytes, EC 6.2.1.3
   Coenzyme A [cytosol] + ATP(4-) [cytosol] + Hexadecanoate (n-C16:0) [extracellular space] -> AMP(2-) [cytosol] + Diphosphate(3-) [cytosol] + Palmitoyl-CoA (n-C16:0CoA) [cytosol]

124. transport of palmitoylcoa into peroxisomes
   H2O [cytosol] + ATP(4-) [cytosol] + Palmitoyl-CoA (n-C16:0CoA) [cytosol] -> proton [cytosol] + ADP(3-) [cytosol] + hydrogenphosphate [cytosol] + Palmitoyl-CoA (n-C16:0CoA) [peroxisome]

125. transport of palmitoyl coA into the enterocytes
   Palmitoyl-CoA (n-C16:0CoA) [cytosol] <-> Palmitoyl-CoA (n-C16:0CoA) [endoplasmic reticulum]

126. PCHOLHSTDe
   Phosphatidylcholine [cytosol] -> Phosphatidylcholine [extracellular space]

127. binding of pectins with deoxycholic acid in the intestinal lumen, reducing serum cholsterol levels.
   proton + deoxycholate + pectins -> pectin-deoxycholic acid complex  (extracellular space)

128. binding of pectins with glycocholate in the intestinal lumen, reducing serum cholsterol levels.
   proton + glycocholic acid + pectins -> pectin-glycocholate complex  (extracellular space)

129. Binding of pectins with taurocholate in the intestinal lumen, reducing serum cholsterol levels.
   proton + taurocholic acid + pectins -> pectin-taurocholic acid complex  (extracellular space)

130. transport of L-Phenylalanine into the intestinal cells by ATB0 transporter
   2 Sodium (1+) [extracellular space] + L-phenylalanine [extracellular space] + Chloride [extracellular space] -> L-phenylalanine [cytosol] + 2 Sodium (1+) [cytosol] + Chloride [cytosol]

131. transport of pristanoylcoa from cytosol to peroxisomes.
   H2O [cytosol] + ATP(4-) [cytosol] + Pristanoyl-CoA; 2,6,10,14-tetramethylpentadecanoyl-CoA [cytosol] -> proton [cytosol] + ADP(3-) [cytosol] + hydrogenphosphate [cytosol] + Pristanoyl-CoA; 2,6,10,14-tetramethylpentadecanoyl-CoA [peroxisome]

132. transport of Prolylglycine by the apical PEPT1 amino acid transporters across the brush border cells of the enterocytes of the intestine and renal cells
   proton [extracellular space] + L-Prolinylglycine [extracellular space] -> proton [cytosol] + L-Prolinylglycine [cytosol]

133. transport of L-Proline by the apical IMINO amino acid transporters in kidney and intestine
   2 Sodium (1+) [extracellular space] + L-proline [extracellular space] + Chloride [extracellular space] -> L-proline [cytosol] + 2 Sodium (1+) [cytosol] + Chloride [cytosol]

134. binding of psyllium with glycocholate in the intestinal lumen, reducing serum cholsterol levels.
   glycocholic acid + psyllium -> psillium-glycocholic acid complex  (extracellular space)

135. binding of psyllium with taurocholate in the intestinal lumen, reducing serum cholsterol levels.
   taurocholic acid + psyllium -> psyllium-taurocholic acid complex  (extracellular space)

136. binding of psyllium with taurodeoxycholate in the intestinal lumen, reducing serum cholsterol levels.
   taurodeoxycholate + psyllium -> psyllium-taurodeoxycholic acid complex  (extracellular space)

137. release of riboflavin into the portal blood.
   H2O [cytosol] + ATP(4-) [cytosol] + Riboflavin [cytosol] -> proton [cytosol] + ADP(3-) [cytosol] + hydrogenphosphate [cytosol] + Riboflavin [extracellular space]

138. uptake of Rtotal2 by enterocytes
   Coenzyme A [cytosol] + ATP(4-) [cytosol] + R total 2 position [extracellular space] -> AMP(2-) [cytosol] + Diphosphate(3-) [cytosol] + R total 2 coenzyme A [cytosol]

139. uptake of Rtotal3 by enterocytes
   Coenzyme A [cytosol] + ATP(4-) [cytosol] + R total 3 position [extracellular space] -> AMP(2-) [cytosol] + Diphosphate(3-) [cytosol] + R total 3 Coenzyme A [cytosol]

140. uptake of Rtotal by enterocytes
   Coenzyme A [cytosol] + ATP(4-) [cytosol] + R total [extracellular space] -> AMP(2-) [cytosol] + Diphosphate(3-) [cytosol] + R total Coenzyme A [cytosol]

141. Rtotalcoatx
   R total Coenzyme A [cytosol] <-> R total Coenzyme A [peroxisome]

142. thioesterification of suberyl coa for release into cytosol
   H2O + Suberyl-CoA; octadioyl-CoA -> proton + Coenzyme A + suberic acid  (peroxisome)

143. transport of suberic acid into cytosol (diffusion)
   suberic acid [peroxisome] <-> suberic acid [cytosol]

144. activation of suberic acid for formation of suberyl carnitine
   Coenzyme A + ATP(4-) + suberic acid -> AMP(2-) + Diphosphate(3-) + Suberyl-CoA; octadioyl-CoA  (cytosol)

145. production of suberylcarnitine
   L-Carnitine + Suberyl-CoA; octadioyl-CoA <-> Coenzyme A + suberyl carnitine; octanedioyl carnitine  (cytosol)

146. transport of suberyl carnitine into the extra cellular space
   suberyl carnitine; octanedioyl carnitine [cytosol] -> suberyl carnitine; octanedioyl carnitine [extracellular space]

147. transport of suberyl carnitine into cytosol
   suberyl carnitine; octanedioyl carnitine [peroxisome] <-> suberyl carnitine; octanedioyl carnitine [cytosol]

148. transport of phytanoylcoa from cytosol to peroxisomes.
   H2O [cytosol] + ATP(4-) [cytosol] + phytanoyl-CoA(4-) [cytosol] -> proton [cytosol] + ADP(3-) [cytosol] + hydrogenphosphate [cytosol] + phytanoyl-CoA(4-) [peroxisome]

149. production of sebacoyl carnitine
   L-Carnitine + sebacoylcoa <-> Coenzyme A + sebacoyl carnitine; decanedioyl carnitin  (peroxisome)

150. thioesterification of sebacoylcoa for release into cytosol
   H2O + sebacoylcoa -> proton + Coenzyme A + sebacicacid  (peroxisome)

151. transport of L-Serine into the intestinal cells by ATB0 transporter
   2 Sodium (1+) [extracellular space] + L-serine [extracellular space] + Chloride [extracellular space] -> 2 Sodium (1+) [cytosol] + L-serine [cytosol] + Chloride [cytosol]

152. transport of stearidonylcoa into peroxisomes.
   H2O [cytosol] + ATP(4-) [cytosol] + stearidonoyl-CoA [cytosol] -> proton [cytosol] + ADP(3-) [cytosol] + hydrogenphosphate [cytosol] + stearidonoyl-CoA [peroxisome]

153. production of suberyl carnitine
   L-Carnitine + Suberyl-CoA; octadioyl-CoA <-> Coenzyme A + suberyl carnitine; octanedioyl carnitine  (peroxisome)

154. production of succinyl carnitine
   L-Carnitine + Succinyl-CoA <-> Coenzyme A + succinyl carnitine  (peroxisome)

155. transport of succinyl carnitine into cytosol
   succinyl carnitine [peroxisome] <-> succinyl carnitine [cytosol]

156. transport of succinyl carnitine into the extra cellular space
   succinyl carnitine [cytosol] -> succinyl carnitine [extracellular space]

157. thioesterification of succinyl coa for release into cytosol, EC 3.1.2.3
   H2O + Succinyl-CoA -> proton + Coenzyme A + Succinate  (peroxisome)

158. transport of taurine into the intestinal cells by PAT1
   proton [extracellular space] + Taurine; 2-aminoethanesulfonic acid [extracellular space] -> proton [cytosol] + Taurine; 2-aminoethanesulfonic acid [cytosol]

159. thiamine exit from the neterocytes
   H2O [cytosol] + ATP(4-) [cytosol] + Thiamin [cytosol] -> proton [cytosol] + ADP(3-) [cytosol] + hydrogenphosphate [cytosol] + Thiamin [extracellular space]

160. Transport of L-Threonine into the intestinal cells by ATB0 transporter
   2 Sodium (1+) [extracellular space] + L-threonine [extracellular space] + Chloride [extracellular space] -> 2 Sodium (1+) [cytosol] + L-threonine [cytosol] + Chloride [cytosol]

161. THR3D
   NAD(1-) + L-threonine -> proton + NADH(2-) + L-2-amino-3-oxobutanoic acid  (cytosol)

162. 2AOBUTtm
   L-2-amino-3-oxobutanoic acid [cytosol] <-> L-2-amino-3-oxobutanoic acid [mitochondrion]

163. transport of L-Tryptophan into the intestinal cells by ATB0 transporter
   2 Sodium (1+) [extracellular space] + Chloride [extracellular space] + L-tryptophan [extracellular space] -> 2 Sodium (1+) [cytosol] + Chloride [cytosol] + L-tryptophan [cytosol]

164. uptake of uptake of Hexadecanoate by the enterocytes by the enterocytes
   Coenzyme A [cytosol] + ATP(4-) [cytosol] + tetradecanoate (n-C14:0) [extracellular space] -> AMP(2-) [cytosol] + Diphosphate(3-) [cytosol] + Tetradecanoyl-CoA (n-C14:0CoA) [cytosol]

165. transport of L-Tyrosine into the intestinal cells by ATB0 transporter
   2 Sodium (1+) [extracellular space] + Chloride [extracellular space] + L-tyrosine [extracellular space] -> 2 Sodium (1+) [cytosol] + Chloride [cytosol] + L-tyrosine [cytosol]

166. transport of L-Valine into the intestinal cells by ATB0 transporter
   2 Sodium (1+) [extracellular space] + Chloride [extracellular space] + L-valine [extracellular space] -> 2 Sodium (1+) [cytosol] + Chloride [cytosol] + L-valine [cytosol]

167. efflux of alpha-Tocopherol into the lyphatics in chylomicrons
   H2O [cytosol] + ATP(4-) [cytosol] + (+)-alpha-tocopherol [cytosol] -> proton [cytosol] + ADP(3-) [cytosol] + hydrogenphosphate [cytosol] + (+)-alpha-tocopherol [extracellular space]

168. transport of vit K into lymph
   phylloquinone [cytosol] -> phylloquinone [extracellular space]

169. Fatty-acid-CoA thioesterase (octadecenoate)
   H2O + 9-octadecenoyl-CoA; cis-9-Octadecenoyl-CoA -> proton + Coenzyme A + octadecenoate (n-C18:1); cis-9-Octadecenoate  (mitochondrion)

170. Homoserine deaminase, EC 4.4.1.1
   L-homoserine -> Ammonium + 2-Oxobutanoate  (cytosol)

171. PGAM1 PhosHydro, EC 3.1.3.60
   H2O + Phosphoenolpyruvate -> hydrogenphosphate + pyruvate  (cytosol)

172. phosphate mitochondrial transport via proton symport
   2 proton [cytosol] + hydrogenphosphate [cytosol] -> 2 proton [mitochondrion] + hydrogenphosphate [mitochondrion]

173. gthox export
   Oxidized glutathione [cytosol] <-> Oxidized glutathione [extracellular space]

174. peplys synthesis
   L-lysinium(1+) -> Peptidyl-L-lysine  (nucleus)

175. fatty acid alpha oxidation(2-Hydroxyphytanoyl-CoA)(nad)x
   H2O + NAD(1-) + 2-hydroxyphytanoyl-CoA(4-) -> 2 proton + NADH(2-) + pristanate + formyl-CoA(4-)  (peroxisome)

176. fatty acid activation(C15)x
   Coenzyme A + ATP(4-) + pristanate -> AMP(2-) + Diphosphate(3-) + Pristanoyl-CoA; 2,6,10,14-tetramethylpentadecanoyl-CoA  (peroxisome)

177. fatty acid alpha oxidation(2-Hydroxyphytanoyl-CoA)(nadp)x
   H2O + NADP(-3) + 2-hydroxyphytanoyl-CoA(4-) -> 2 proton + NADPH(-4) + pristanate + formyl-CoA(4-)  (peroxisome)

178. release of nicotinate at the basolateral surface
   Nicotinate; 3-pyridinecarboxylate [cytosol] <-> Nicotinate; 3-pyridinecarboxylate [extracellular space]

179. Transport of Nicotinate
   proton [extracellular space] + Nicotinate; 3-pyridinecarboxylate [extracellular space] -> proton [cytosol] + Nicotinate; 3-pyridinecarboxylate [cytosol]

Boundary reactions, extracellular space, leaves the system: tetradecanoyl carnitine; 3-hydroxy butyryl carnitine; 3-hydroxydodecanoylcarnitine; 3-hydroxydecanoylcarnitine; 3-hydroxyhexadecanoylcarnitine; 3-hydroxy-tetradecanoyl carnitine; sebacoyl carnitine; decanedioyl carnitin; butyryl carnitine; succinyl carnitine; tiglyl carnitine; (E)-2-methylbut-2-enoyl carnitin; adipoyl carnitine; 5-Carboxypentanoyl carnitine; octanoyl carnitine; suberyl carnitine; octanedioyl carnitine; Behenate, Docosanoate; isovaleryl carnitine.